Histidine metabolism in Methanoregula boonei (strain 6A8)
Subsystem of Path2Models BMID000000141248, a genome-scale metabolic model of Methanoregula boonei (strain 6A8). It holds 11 reactions and 21 genes.
The model assigns no subsystems; reactions are grouped by the KEGG pathway of their KEGG reaction, so a group may be only a fragment of its pathway. Arrows are two-way because the pipeline did not curate directions.

- ATP + 5-phosphoribosyl diphosphate ⇌ diphosphate(3-) + 1-(5-phospho-D-ribosyl)-ATP in the intracellular. 1-(5-phospho-D-ribosyl)-ATP:diphosphate phospho-alpha-D-ribosyl-transferase (EC 2.4.2.17), encoded by hisG or hisG or MetaCyc_GH2T_136_MONOMER or MetaCyc_GH2T_1085_MONOMER.
- H(+) + diphosphate(3-) + 1-(5-phosphoribosyl)-5'-AMP ⇌ 1-(5-phospho-D-ribosyl)-ATP + H2O in the intracellular. Phosphoribosyl-ATP pyrophosphohydrolase (EC 3.6.1.31), encoded by hisE or MetaCyc_GH2T_2117_MONOMER.
- 3-(imidazol-4-yl)-2-oxopropyl phosphate(2-) + L-glutamate ⇌ L-histidinol phosphate(1-) + 2-oxoglutarate in the intracellular. 5-Amino-2-oxopentanoate:2-oxoglutarate aminotransferase (EC 2.6.1.9), encoded by hisC or MetaCyc_GH2T_2182_MONOMER.
- L-histidinol(1+) + phosphate ⇌ L-histidinol phosphate(1-) + H2O in the intracellular. L-Histidinol-phosphate phosphohydrolase (EC 3.1.3.15), encoded by MetaCyc_GH2T_1087_MONOMER.
- 3-(imidazol-4-yl)-2-oxopropyl phosphate(2-) + H2O ⇌ D-erythro-1-(imidazol-4-yl)glycerol 3-phosphate(2-) in the intracellular. D-erythro-1-(Imidazol-4-yl)glycerol 3-phosphate hydro-lyase (EC 4.2.1.19), encoded by hisB or MetaCyc_GH2T_1087_MONOMER.
- H(+) + D-erythro-1-(imidazol-4-yl)glycerol 3-phosphate(2-) + 5-amino-1-(5-phospho-D-ribosyl)imidazole-4-carboxamide(2-) + L-glutamate ⇌ 5-[(5-phospho-1-deoxy-D-ribulos-1-ylimino)methylamino]-1-(5-phospho-D-ribosyl)imidazole-4-carboxamide + L-glutamine zwitterion in the intracellular. R04558 (EC 2.4.2.-, 4.1.3.-), encoded by hisF or hisH or MetaCyc_GH2T_1286_MONOMER.
- 1-(5-phospho-D-ribosyl)-5-[(5-phospho-D-ribosylamino)methylideneamino]imidazole-4-carboxamide(4-) ⇌ 5-[(5-phospho-1-deoxy-D-ribulos-1-ylimino)methylamino]-1-(5-phospho-D-ribosyl)imidazole-4-carboxamide in the intracellular. N-(5'-Phospho-D-ribosylformimino)-5-amino-1- (5''-phospho-D-ribosyl)-4-imidazolecarboxamide ketol-isomerase (EC 5.3.1.16), encoded by hisA or MBOO_RS08950 or MetaCyc_GH2T_1086_MONOMER or MetaCyc_GH2T_671_MONOMER.
- 1-(5-phospho-D-ribosyl)-5-[(5-phospho-D-ribosylamino)methylideneamino]imidazole-4-carboxamide(4-) ⇌ 1-(5-phosphoribosyl)-5'-AMP + H2O in the intracellular. 1-(5-phospho-D-ribosyl)-AMP 1,6-hydrolase (EC 3.5.4.19), encoded by hisI or MetaCyc_GH2T_1952_MONOMER.
- formate + L-glutamate ⇌ N-formyl-L-glutamate(2-) + H2O in the intracellular. N-Formyl-L-glutamate amidohydrolase (EC 3.5.1.68), encoded by MetaCyc_GH2T_651_MONOMER.
- H2O + L-histidinal + NAD(+) ⇌ 2 H(+) + NADH(2-) + L-histidine zwitterion in the intracellular. L-histidinal:NAD+ oxidoreductase (EC 1.1.1.23), encoded by hisD or MetaCyc_GH2T_2194_MONOMER.
- H(+) + NADH(2-) + L-histidinal ⇌ L-histidinol(1+) + NAD(+) in the intracellular. L-Histidinol:NAD+ oxidoreductase (EC 1.1.1.23), encoded by hisD or MetaCyc_GH2T_2194_MONOMER.

Genes: hisG, MetaCyc_GH2T_136_MONOMER, MetaCyc_GH2T_1085_MONOMER, hisD, MetaCyc_GH2T_2194_MONOMER, hisC, MetaCyc_GH2T_2182_MONOMER, hisB, MetaCyc_GH2T_1087_MONOMER, hisA, MBOO_RS08950, MetaCyc_GH2T_1086_MONOMER, MetaCyc_GH2T_671_MONOMER, hisI, MetaCyc_GH2T_1952_MONOMER, hisE, MetaCyc_GH2T_2117_MONOMER, hisF, hisH, MetaCyc_GH2T_1286_MONOMER, MetaCyc_GH2T_651_MONOMER